One subsystem of iCN718 strain model 470.3106, a genome-scale metabolic model of Acinetobacter baumannii strain 470.3106: 3 reactions and 4 genes.

1. L-proline transport via ABC system
   ATP C10H12N5O13P3 [cytosol] + H2O [cytosol] + L-Proline [extracellular space] -> ADP C10H12N5O10P2 [cytosol] + H+ [cytosol] + Phosphate [cytosol] + L-Proline [cytosol]
   Genes: ABAYE3090

2. L proline reversible transport via proton symport
   H+ [extracellular space] + L-Proline [extracellular space] -> H+ [cytosol] + L-Proline [cytosol]
   Genes: ABAYE1328 or ABAYE2834

3. Na+/Proline-L symporter
   Sodium [extracellular space] + L-Proline [extracellular space] -> Sodium [cytosol] + L-Proline [cytosol]
   Genes: ABAYE2105

Subsystem: PRO transport